EMBL GEMs Nostoc azollae 0708: Membrane Lipid Metabolism
Organism: Nostoc azollae 0708
24 reactions and 10 genes.
The model file names no subsystems; reactions are grouped by the subsystem or pathway that their identifiers have in BiGG, VMH, KEGG or MetaCyc, so a group may be only a fragment of its pathway.

1. Acetyl-CoA C-acetyltransferase, EC 2.3.1.9
   2 Acetyl-CoA ⇌ Acetoacetyl-CoA + CoA  (cytosol)
   Genes: WP_013190472.1

2. 3-hydroxyacyl-CoA dehydrogenase (acetoacetyl-CoA), EC 1.1.1.35
   Acetoacetyl-CoA + H+ + NADH ⇌ (S)-3-Hydroxybutanoyl-CoA + NAD+  (cytosol)

3. 3-hydroxyacyl-CoA dehydrogenase (acetoacetyl-CoA), EC 1.1.1.35
   (S)-3-Hydroxybutanoyl-CoA + NAD+ → Acetoacetyl-CoA + H+ + NADH  (cytosol)
   Genes: WP_013193091.1

4. Acetyl-CoA carboxylase, EC 6.4.1.2
   Acetyl-CoA + ATP + Bicarbonate → ADP + H+ + Malonyl-CoA + Phosphate  (cytosol)
   Genes: WP_013189725.1 and WP_013190250.1 and WP_013190373.1 and WP_041643289.1

5. Malonyl-CoA-ACP transacylase, EC 2.3.1.86
   Acyl carrier protein + Malonyl-CoA ⇌ CoA + Malonyl-[acyl-carrier protein]  (cytosol)
   Genes: WP_013191097.1

6. Beta-ketoacyl-ACP synthase, EC 2.3.1.86
   Acetyl-ACP + H+ + Malonyl-[acyl-carrier protein] → Acyl carrier protein + Acetoacetyl-ACP + CO2  (cytosol)
   Genes: WP_013190822.1 or WP_013191098.1

7. Acetyl-CoA ACP transacylase, EC 2.3.1.86
   Acyl carrier protein + Acetyl-CoA ⇌ Acetyl-ACP + CoA  (cytosol)
   Genes: WP_013190431.1 or WP_013190822.1

8. Beta-ketoacyl-ACP synthase (2), EC 2.3.1.180
   Acetyl-CoA + H+ + Malonyl-[acyl-carrier protein] → Acetoacetyl-ACP + CO2 + CoA  (cytosol)
   Genes: WP_013190431.1 or WP_013190822.1

9. Malonyl-ACP decarboxylase, EC 4.1.1.87
   H+ + Malonyl-[acyl-carrier protein] → Acetyl-ACP + CO2  (cytosol)
   Genes: WP_013190822.1

10. 3-cis-2-trans-enoyl-CoA isomerase, EC 5.3.3.8
   Tetradecenoyl-CoA (n-C14:1CoA) ⇌ Trans-Tetradec-2-enoyl-CoA  (cytosol)
   Genes: WP_013193091.1

11. 3-cis-2-trans-enoyl-CoA isomerase, EC 5.3.3.8
   Hexadecenoyl-CoA (n-C16:1CoA) ⇌ Trans-Hexadec-2-enoyl-CoA  (cytosol)
   Genes: WP_013193091.1

12. 3-cis-2-trans-enoyl-CoA isomerase, EC 5.3.3.8
   Octadecenoyl-CoA (n-C18:1CoA) ⇌ Trans-Octadec-2-enoyl-CoA  (cytosol)
   Genes: WP_013193091.1

13. 3-hydroxyacyl-CoA dehydrogenase (3-oxohexanoyl-CoA), EC 1.1.1.35
   3-Oxohexanoyl-CoA + H+ + NADH ⇌ (S)-3-Hydroxyhexanoyl-CoA + NAD+  (cytosol)

14. 3-hydroxyacyl-CoA dehydrogenase (3-oxohexanoyl-CoA), EC 1.1.1.35
   (S)-3-Hydroxyhexanoyl-CoA + NAD+ → 3-Oxohexanoyl-CoA + H+ + NADH  (cytosol)
   Genes: WP_013193091.1

15. 3-hydroxyacyl-CoA dehydrogenase (3-oxooctanoyl-CoA), EC 1.1.1.35
   3-Oxooctanoyl-CoA + H+ + NADH ⇌ (S)-3-Hydroxyoctanoyl-CoA + NAD+  (cytosol)

16. 3-hydroxyacyl-CoA dehydrogenase (3-oxooctanoyl-CoA), EC 1.1.1.35
   (S)-3-Hydroxyoctanoyl-CoA + NAD+ → 3-Oxooctanoyl-CoA + H+ + NADH  (cytosol)
   Genes: WP_013193091.1

17. 3-hydroxyacyl-CoA dehydrogenase (3-oxodecanoyl-CoA), EC 1.1.1.35
   3-Oxodecanoyl-CoA + H+ + NADH ⇌ (S)-3-Hydroxydecanoyl-CoA + NAD+  (cytosol)

18. 3-hydroxyacyl-CoA dehydrogenase (3-oxodecanoyl-CoA), EC 1.1.1.35
   (S)-3-Hydroxydecanoyl-CoA + NAD+ → 3-Oxodecanoyl-CoA + H+ + NADH  (cytosol)
   Genes: WP_013193091.1

19. 3-hydroxyacyl-CoA dehydrogenase (3-oxododecanoyl-CoA), EC 1.1.1.35
   3-Oxododecanoyl-CoA + H+ + NADH ⇌ (S)-3-Hydroxydodecanoyl-CoA + NAD+  (cytosol)

20. 3-hydroxyacyl-CoA dehydrogenase (3-oxododecanoyl-CoA), EC 1.1.1.35
   (S)-3-Hydroxydodecanoyl-CoA + NAD+ → 3-Oxododecanoyl-CoA + H+ + NADH  (cytosol)
   Genes: WP_013193091.1

21. 3-hydroxyacyl-CoA dehydrogenase (3-oxotetradecanoyl-CoA), EC 1.1.1.35
   3-Oxotetradecanoyl-CoA + H+ + NADH ⇌ (S)-3-Hydroxytetradecanoyl-CoA + NAD+  (cytosol)

22. 3-hydroxyacyl-CoA dehydrogenase (3-oxotetradecanoyl-CoA), EC 1.1.1.35
   (S)-3-Hydroxytetradecanoyl-CoA + NAD+ → 3-Oxotetradecanoyl-CoA + H+ + NADH  (cytosol)
   Genes: WP_013193091.1

23. 3-hydroxyacyl-CoA dehydrogenase (3-oxooctadecanoyl-CoA), peroxisomal, EC 1.1.1.35
   3-Oxooctadecanoyl-CoA + H+ + NADH ⇌ (S)-3-Hydroxyoctadecanoyl-CoA + NAD+  (cytosol)

24. 3-hydroxyacyl-CoA dehydrogenase (3-oxooctadecanoyl-CoA), EC 1.1.1.35
   (S)-3-Hydroxyoctadecanoyl-CoA + NAD+ → 3-Oxooctadecanoyl-CoA + H+ + NADH  (cytosol)
   Genes: WP_013193091.1